Starch and sucrose metabolism in Gardnerella vaginalis JCP8481B
Subsystem of 1261070.4 (emmamglass/Gardnerella_Pangenome), a genome-scale metabolic model of Gardnerella vaginalis JCP8481B. It holds 13 reactions and 17 genes.
The model file names no subsystems; reactions are grouped by the subsystem or pathway that their identifiers have in BiGG, VMH, KEGG or MetaCyc, so a group may be only a fragment of its pathway.
Gene identifiers with a prefix, such as amyc:CU254_17800, appear to be sequence matches in KEGG and can belong to other species.

- UDP => UDP-glucose in the cytosol. UDP-glucose:glycogen 4-alpha-D-glucosyltransferase (EC 2.4.1.11, 2.4.1.12, 2.4.1.168), encoded by amyc:CU254_17800 or pig:EGT29_22775 or mez:Mtc_0543.
- Brachiose + H2O <=> beta-D-Glucose + ALPHA-D-GLUCOSE in the cytosol. Isomaltose 6-alpha-D-glucanohydrolase (EC 3.2.1.10), encoded by gva:HMPREF0424_1332.
- CELB + H2O <=> 2 beta-D-Glucose in the cytosol. Cellobiose Glucohydrolase (EC 3.2.1.21), encoded by now:GBF35_11770.
- beta-D-Glucose 1-phosphate <=> beta-D-Glucose 6-phosphate in the cytosol. beta-D-Glucose 1-phosphate 1,6-phosphomutase (EC 5.4.2.6), encoded by aarg:Aargi30884_05980 or mhz:Metho_1703.
- D-Glucoside + H2O <=> D-Glucose + ROH in the cytosol. D-Glucoside glucohydrolase (EC 3.2.1.21), encoded by now:GBF35_11770.
- Maltose <=> D-Glucose + Amylose in the cytosol. Glycoside Hydrolase Family 77 Protein, Located In Cytosol (EC 2.4.1.25), encoded by gva:HMPREF0424_0251 or gva:HMPREF0424_1299.
- Glucose-1-phosphate + Amylose <=> Phosphate + Starch in the cytosol. 1,4-alpha-D-Glucan:orthophosphate alpha-D-glucosyltransferase (EC 2.4.1.1), encoded by gva:HMPREF0424_1298 or gva:HMPREF0424_0023 or gva:HMPREF0424_0251 or gva:HMPREF0424_0610 or gva:HMPREF0424_1299.
- Starch + H2O <=> TRHL in the cytosol. R09995, encoded by gva:HMPREF0424_0619.
- Maltose <=> TRHL in the cytosol. Maltose alpha-D-glucosylmutase (EC 5.4.99.16), encoded by gva:HMPREF0424_1294.
- H2O => beta-D-Glucose in the cytosol. 1,4-alpha-D-glucan glucohydrolase (EC 3.2.1.21, 3.2.1.3), encoded by now:GBF35_11770.
- FRUCTOSE + ATP <=> ADP + H+ + 6-O-phosphonato-beta-D-fructofuranose in the cytosol. Hexokinase (EC 2.7.1.1, 2.7.1.4), encoded by gva:HMPREF0424_0462.
- H2O => beta-D-Xylose in the cytosol. D-xylose xylohydrolase (EC 3.2.1.37), encoded by hol:HORIV_58920.
- Cyclomaltodextrin + H2O <=> Maltodextrin in the cytosol. Cyclomaltodextrin dextrin-hydrolase (decyclizing) (EC 3.2.1.54), encoded by hea:HL652_19300.

Genes: amyc:CU254_17800, pig:EGT29_22775, mez:Mtc_0543, gva:HMPREF0424_0619, gva:HMPREF0424_1332, gva:HMPREF0424_1298, gva:HMPREF0424_0023, gva:HMPREF0424_0251, gva:HMPREF0424_0610, gva:HMPREF0424_1299, aarg:Aargi30884_05980, mhz:Metho_1703, now:GBF35_11770, gva:HMPREF0424_1294, gva:HMPREF0424_0462, hol:HORIV_58920, hea:HL652_19300